Alanine and Aspartate Metabolism in an organism or community that the file does not name
Subsystem of Methylacidiphylum fumariolicum Pic - GEMv1.0.2 (cristalzucsd/Methylacidiphilum_fumariolicum), a genome-scale metabolic model of an organism or community that the file does not name. It holds 3 reactions and 5 genes.
The model file names no subsystems; reactions are grouped by the subsystem or pathway that their identifiers have in BiGG, VMH, KEGG or MetaCyc, so a group may be only a fragment of its pathway.

reaction | equation | compartment | EC | gene rule | PMID
Aspartate transaminase | L-aspartate + 2-oxoglutarate ⇌ L-glutamate + oxaloacetate | cytosol | 2.6.1.1 | KZZ20_RS09350 | -
Alanine racemase | L-alanine ⇌ D-alanine | cytosol | 5.1.1.1 | alr | -
Asparagine synthase (glutamine-hydrolysing) | ATP + L-glutamine + an L-aspartyl-[tRNAAsn] + H2O → ADP + an L-asparaginyl-[tRNAAsn] + L-glutamate + H+ + phosphate | cytosol | 6.3.5.6 | gatC or gatA or gatB | -